Path2Models BMID000000141031: Ubiquinone and other terpenoid-quinone biosynthesis
Organism: Bacillus thuringiensis serovar chinensis CT-43
16 reactions and 16 genes.
The model assigns no subsystems; reactions are grouped by the KEGG pathway of their KEGG reaction, so a group may be only a fragment of its pathway. Arrows are two-way because the pipeline did not curate directions.

1. 4-(2-carboxyphenyl)-4-oxobutanoyl-CoA dehydratase (cyclizing), EC 4.1.3.36
   H2O + 1,4-dihydroxy-2-naphthoyl-CoA(4-) <-> H(+) + 4-(2'-carboxyphenyl)-4-oxobutyryl-CoA  (intracellular)
   Genes: CT43_CH4878
   KEGG R07263

2. O-Succinylbenzoate:CoA ligase (AMP-forming), EC 6.2.1.26
   diphosphate(3-) + AMP + 4-(2'-carboxyphenyl)-4-oxobutyryl-CoA <-> CoA + 2-succinatobenzoate + ATP  (intracellular)
   Genes: CT43_CH4877
   KEGG R04030

3. (1R,6R)-6-hydroxy-2-succinylcyclohexa-2,4-diene-1-carboxylate hydrolyase (2-succinylbenzoate-forming), EC 4.2.1.113
   2-succinatobenzoate + H2O <-> (1R,6R)-2-(3-carboxylatopropanoyl)-6-hydroxycyclohexa-2,4-diene-1-carboxylate  (intracellular)
   Genes: CT43_CH4876
   KEGG R04031

4. 2-succinyl-6-hydroxy-2,4-cyclohexadiene-1-carboxylate synthase, EC 4.2.99.20
   (1R,6R)-2-(3-carboxylatopropanoyl)-6-hydroxycyclohexa-2,4-diene-1-carboxylate + pyruvate <-> 2-succinyl-5-enolpyruvyl-6-hydroxy-3-cyclohexene-1-carboxylate  (intracellular)
   Genes: CT43_CH4879
   KEGG R08166

5. 2-succinyl-5-enolpyruvyl-6-hydroxy-3-cyclohexene-1-carboxylate synthase, EC 2.2.1.9
   H(+) + 2-oxoglutarate + isochorismate(2-) <-> CO(2) + 2-succinyl-5-enolpyruvyl-6-hydroxy-3-cyclohexene-1-carboxylate  (intracellular)
   Genes: CT43_CH4880
   KEGG R08165

6. 4-Hydroxyphenylpyruvate:oxygen oxidoreductase (hydroxylating,decarboxylating), EC 1.13.11.27
   CO(2) + homogentisate <-> 3-(4-hydroxyphenyl)pyruvate + dioxygen  (intracellular)
   Genes: CT43_CH0213
   KEGG R02521

7. L-tyrosine:2-oxoglutarate aminotransferase, EC 2.6.1.1, 2.6.1.5, 2.6.1.57, 2.6.1.9
   2-oxoglutarate + L-tyrosine zwitterion <-> 3-(4-hydroxyphenyl)pyruvate + L-glutamate  (intracellular)
   Genes: CT43_CH1472 or CT43_CH1445 or CT43_CH2943
   KEGG R00734

8. all-trans-polyprenyl diphosphate:1,4-dihydroxy-2-naphthoate polyprenyltransferase, EC 2.5.1.74
   1,4-dihydroxy-2-naphthoate + all-trans-Octaprenyl diphosphate <-> diphosphate(3-) + CO(2) + 2-Demethylmenaquinone  (intracellular)
   Genes: CT43_CH3111 or CT43_CH4882
   KEGG R05617

9. S-adenosyl-L-methione:demethylmenaquinone methyltransferase, EC 2.1.1.163
   H(+) + S-adenosyl-L-homocysteine + Menaquinone <-> S-adenosyl-L-methionine + 2-Demethylmenaquinone  (intracellular)
   Genes: CT43_CH1440
   KEGG R04993

10. R06859, EC 2.1.1.163
   H(+) + Phylloquinone + S-adenosyl-L-homocysteine <-> S-adenosyl-L-methionine + demethylphylloquinone  (intracellular)
   Genes: CT43_CH1440
   KEGG R06859

11. R06858, EC 2.5.1.-
   1,4-dihydroxy-2-naphthoate + Phytyl diphosphate <-> diphosphate(3-) + CO(2) + demethylphylloquinone  (intracellular)
   Genes: CT43_CH3111 or CT43_CH4882
   KEGG R06858

12. R08774, EC 2.1.1.201
   S-adenosyl-L-homocysteine + 2-Polyprenyl-3-methyl-6-methoxy-1,4-benzoquinone <-> S-adenosyl-L-methionine + 2-Polyprenyl-6-methoxy-1,4-benzoquinone  (intracellular)
   Genes: CT43_CH1440
   KEGG R08774

13. methyltransferase, EC 2.1.1.163, 2.1.1.201
   H(+) + S-adenosyl-L-homocysteine + 2-Octaprenyl-3-methyl-6-methoxy-1,4-benzoquinone <-> S-adenosyl-L-methionine + 6-methoxy-2-octaprenyl-1,4-benzoquinone  (intracellular)
   Genes: CT43_CH1440
   KEGG R04990

14. chorismate hydroxymutase, EC 5.4.4.2, 5.4.99.6
   chorismate(2-) <-> isochorismate(2-)  (intracellular)
   Genes: CT43_CH2266 or CT43_CH4881
   KEGG R01717

15. NADH:menaquinone oxidoreductase, EC 1.6.5.2
   H(+) + NADH(2-) + Menaquinone <-> NAD(+) + Menaquinol  (intracellular)
   Genes: CT43_CH3222 or CT43_CH5017
   KEGG R02964

16. NADH:phylloquinone oxidoreductase, EC 1.6.5.2
   H(+) + NADH(2-) + Phylloquinone <-> phyllohydroquinone + NAD(+)  (intracellular)
   Genes: CT43_CH3222 or CT43_CH5017
   KEGG R03816

Genes: CT43_CH4879, CT43_CH4878, CT43_CH4877, CT43_CH4876, CT43_CH4880, CT43_CH2266, CT43_CH4881, CT43_CH0213, CT43_CH1440, CT43_CH3111, CT43_CH4882, CT43_CH3222, CT43_CH5017, CT43_CH1472, CT43_CH1445, CT43_CH2943